filtered-Reactions.tbl (DriesClose/Validation-PaRMMoSaHN): coenzyme A biosynthesis II (eukaryotic)
Organism: an organism or community that the file does not name
3 reactions and 3 genes.

reaction | equation | compartment | EC | gene rule | PMID
N-[(R)-4'-Phosphopantothenoyl]-L-cysteine carboxy-lyase | H+ + (R)-4'-Phosphopantothenoyl-L-cysteine => CO2 + Phosphopantetheine | cytosol | 4.1.1.36 | MAHDIM_03215 | -
ATP:pantetheine-4'-phosphate adenylyltransferase | ATP + Phosphopantetheine <=> PPi + Dephospho-CoA | cytosol | 2.7.7.3 | MAHDIM_12280 | -
ATP:dephospho-CoA 3'-phosphotransferase | ATP + Dephospho-CoA => H+ + ADP + CoA | cytosol | 2.7.1.24 | MAHDIM_03745 | -

Genes: MAHDIM_03745, MAHDIM_12280, MAHDIM_03215